One subsystem of Path2Models BMID000000142420, a genome-scale metabolic model of Synechococcus sp. PCC 7502: 23 reactions and 26 genes.
The model assigns no subsystems; reactions are grouped by the KEGG pathway of their KEGG reaction, so a group may be only a fragment of its pathway. Arrows are two-way because the pipeline did not curate directions.

- D-fructofuranose 1,6-bisphosphate(4-) <=> D-glyceraldehyde 3-phosphate + glycerone phosphate in the intracellular. D-fructose-1,6-bisphosphate D-glyceraldehyde-3-phosphate-lyase (glycerone-phosphate-forming) (EC 4.1.2.13), encoded by Syn7502_00729.
- H(+) + D-fructofuranose 1,6-bisphosphate(4-) + ADP <=> ATP + beta-D-fructofuranose 6-phosphate(2-) in the intracellular. ATP:D-fructose-6-phosphate 1-phosphotransferase (EC 2.7.1.11), encoded by Syn7502_02690 or Syn7502_02267 or Syn7502_02653.
- H2O + D-fructofuranose 1,6-bisphosphate(4-) <=> beta-D-fructofuranose 6-phosphate(2-) + phosphate in the intracellular. D-Fructose-1,6-bisphosphate 1-phosphohydrolase (EC 3.1.3.11), encoded by Syn7502_02267 or Syn7502_02653 or Syn7502_02690.
- diphosphate(3-) + AMP + acetyl-CoA(4-) <=> CoA + acetate + ATP in the intracellular. Acetate:CoA ligase (AMP-forming) (EC 6.2.1.1), encoded by Syn7502_02915.
- acetyl phosphate(2-) + ADP <=> acetate + ATP in the intracellular. ATP:acetate phosphotransferase (EC 2.7.2.1, 2.7.2.15), encoded by Syn7502_03354.
- H(+) + NADH(2-) + oxaloacetate <=> NAD(+) + (S)-malate in the intracellular. (S)-malate:NAD+ oxidoreductase (EC 1.1.1.299, 1.1.1.37, 1.1.1.38), encoded by Syn7502_00257.
- H(+) + NADH(2-) + 3-phospho-hydroxypyruvate <=> 3-phospho-D-glycerate + NAD(+) in the intracellular. 3-Phospho-D-glycerate:NAD+ 2-oxidoreductase (EC 1.1.1.95), encoded by Syn7502_03285.
- 3-phospho-D-glycerate <=> 2-phospho-D-glycerate in the intracellular. 2-Phospho-D-glycerate 2,3-phosphomutase (EC 5.4.2.1, 5.4.2.4), encoded by Syn7502_00279 or Syn7502_03123.
- H2O + phosphoenolpyruvate <=> 2-phospho-D-glycerate in the intracellular. 2-phospho-D-glycerate hydro-lyase (phosphoenolpyruvate-forming) (EC 4.2.1.11), encoded by Syn7502_01186.
- H(+) + NADH(2-) + S-formylglutathionate(1-) <=> S-(hydroxymethyl)glutathione(1-) + NAD(+) in the intracellular. S-(hydroxymethyl)glutathione dehydrogenase (EC 1.-.-.-, 1.1.1.284), encoded by Syn7502_03386.
- H(+) + NADH(2-) + formaldehyde <=> methanol + NAD(+) in the intracellular. methanol:NAD+ oxidoreductase (EC 1.1.1.244), encoded by Syn7502_02990.
- hydrogen peroxide + formaldehyde <=> methanol + dioxygen in the intracellular. Methanol:oxygen oxidereductase (EC 1.1.3.13), encoded by Syn7502_02990.
- 2 H(+) + 2 ferrocytochrome c + formaldehyde <=> methanol + 2 ferricytochrome c in the intracellular. methanol:ferricytochrome-c oxidoreductase (EC 1.1.2.7), encoded by Syn7502_02990.
- H(+) + oxaloacetate + phosphate <=> CO(2) + H2O + phosphoenolpyruvate in the intracellular. phosphate:oxaloacetate carboxy-lyase (adding phosphate;phosphoenolpyruvate-forming) (EC 4.1.1.31), encoded by Syn7502_00670.
- H(+) + CO(2) + reduced ferredoxin + acetyl-CoA(4-) <=> CoA + oxidized ferredoxin + pyruvate in the intracellular. pyruvate:ferredoxin 2-oxidoreductase (CoA-acetylating) (EC 1.2.7.-, 1.2.7.1), encoded by Syn7502_00271 or Syn7502_00631 or Syn7502_01065 or Syn7502_02584.
- H2O + pyruvate + ATP <=> 2 H(+) + AMP + phosphoenolpyruvate + phosphate in the intracellular. ATP:pyruvate,water phosphotransferase (EC 2.7.9.2), encoded by Syn7502_00090 or Syn7502_01957.
- H2O + S-formylglutathionate(1-) <=> H(+) + formate + glutathione in the intracellular. S-Formylglutathione hydrolase (EC 3.1.2.12), encoded by Syn7502_00159.
- H(+) + reduced coenzyme F420 <=> H(+) + coenzyme gamma-F420-2(4-) + H2 in the intracellular. Hydrogen:Coenzyme F420 oxidoreductase (EC 1.12.98.1), encoded by Syn7502_00002.
- methanophenazine + coenzyme M + Coenzyme B <=> CoM-S-S-CoB(4-) + dihydromethanophenazine in the intracellular. Coenzyme B:coenzyme M:methanophenazine oxidoreductase (EC 1.8.98.1), encoded by Syn7502_00059.
- (2R)-2-O-phosphonato-3-sulfonatolactate(4-) + H2O <=> (R)-3-sulfolactate + phosphate in the intracellular. (R)-2-phospho-3-sulfolactate phosphohydrolase (EC 3.1.3.71), encoded by Syn7502_01072.
- (6R)-5,10-methylenetetrahydrofolate + H2O + glycine <=> L-serine + (6S)-5,6,7,8-tetrahydrofolate in the intracellular. 5,10-Methylenetetrahydrofolate:glycine hydroxymethyltransferase (EC 2.1.2.1), encoded by Syn7502_01138 or Syn7502_03468.
- H2O + glycine + 5,10-methylenetetrahydromethanopterin(3-) <=> L-serine + 5,6,7,8-tetrahydromethanopterin(3-) in the intracellular. 5,10-methylenetetrahydromethanopterin:glycine hydroxymethyltransferase (EC 2.1.2.-, 2.1.2.1), encoded by Syn7502_01138.
- L-serine + glyoxylate <=> glycine + 3-hydroxypyruvate in the intracellular. L-Serine:glyoxylate aminotransferase (EC 2.6.1.45), encoded by Syn7502_01138.

Genes: Syn7502_00729, Syn7502_01186, Syn7502_00279, Syn7502_03123, Syn7502_02690, Syn7502_02267, Syn7502_02653, Syn7502_02915, Syn7502_00257, Syn7502_03285, Syn7502_01138, Syn7502_03468, Syn7502_03354, Syn7502_00670, Syn7502_00090, Syn7502_01957, Syn7502_00159, Syn7502_03386, Syn7502_00002, Syn7502_00059, Syn7502_01072, Syn7502_02990, Syn7502_00271, Syn7502_00631, Syn7502_01065, Syn7502_02584

Subsystem: Methane metabolism